Transport in Chroococcidiopsis thermalis PCC 7203
Subsystem of KBase model GCF_000317125.1, a genome-scale metabolic model of Chroococcidiopsis thermalis PCC 7203. It holds 53 reactions and 66 genes.
The model file names no subsystems; reactions are grouped by the subsystem or pathway that their identifiers have in BiGG, VMH, KEGG or MetaCyc, so a group may be only a fragment of its pathway.

- H2O [cytosol] + ATP [cytosol] + Pb [cytosol] → ADP [cytosol] + Phosphate [cytosol] + H+ [cytosol] + Pb [extracellular space]. Lead (Pb+2) ABC transporter, encoded by CHRO_RS27960 and CHRO_RS18120 and CHRO_RS27755 and CHRO_RS27735 and CHRO_RS27810 and CHRO_RS18050 and CHRO_RS18035 and CHRO_RS05345 and CHRO_RS26245.
- H2O [cytosol] + ATP [cytosol] + L-alanylglycine [extracellular space] → ADP [cytosol] + Phosphate [cytosol] + H+ [cytosol] + L-alanylglycine [cytosol]. oligopeptide-transporting ATPase (EC 3.6.3.23, 3.A.1.5.-), encoded by (CHRO_RS16515 and CHRO_RS08645) or (CHRO_RS16420 and CHRO_RS03370) or (CHRO_RS09250 and CHRO_RS09255 and CHRO_RS09260 and CHRO_RS08105 and CHRO_RS02295).
- H2O [cytosol] + ATP [cytosol] + ala-L-Thr-L [extracellular space] → ADP [cytosol] + Phosphate [cytosol] + H+ [cytosol] + ala-L-Thr-L [cytosol]. Dipeptide transport via ABC system (ala-thr) (EC 3.A.1.5.-), encoded by (CHRO_RS16515 and CHRO_RS08645) or (CHRO_RS16420 and CHRO_RS03370) or (CHRO_RS09250 and CHRO_RS09255 and CHRO_RS09260 and CHRO_RS08105 and CHRO_RS02295).
- PPi [cytosol] + H+ [cytosol] → PPi [extracellular space] + H+ [extracellular space]. phosphate ABC transporter permease protein, encoded by CHRO_RS09020.
- H2O [cytosol] + ATP [cytosol] + ala-L-glu-L [extracellular space] → ADP [cytosol] + Phosphate [cytosol] + H+ [cytosol] + ala-L-glu-L [cytosol]. Dipeptide transport via ABC system (ala-glu) (EC 3.A.1.5.-), encoded by (CHRO_RS16515 and CHRO_RS08645) or (CHRO_RS16420 and CHRO_RS03370) or (CHRO_RS09250 and CHRO_RS09255 and CHRO_RS09260 and CHRO_RS08105 and CHRO_RS02295).
- H2O [cytosol] + ATP [cytosol] + Cys-Gly [extracellular space] → ADP [cytosol] + Phosphate [cytosol] + H+ [cytosol] + Cys-Gly [cytosol]. oligopeptide-transporting ATPase (EC 3.6.3.23, 3.A.1.5.-), encoded by (CHRO_RS16515 and CHRO_RS08645) or (CHRO_RS16420 and CHRO_RS03370) or (CHRO_RS09250 and CHRO_RS09255 and CHRO_RS09260 and CHRO_RS08105 and CHRO_RS02295).
- NH3 [extracellular space] ⇌ NH3 [cytosol]. Ammonia transport via diffusion, encoded by CHRO_RS27020 and CHRO_RS27015.
- H2O [cytosol] + ATP [cytosol] + Gly-Met [extracellular space] → ADP [cytosol] + Phosphate [cytosol] + H+ [cytosol] + Gly-Met [cytosol]. oligopeptide-transporting ATPase (EC 3.6.3.23, 3.A.1.5.-), encoded by (CHRO_RS16515 and CHRO_RS08645) or (CHRO_RS16420 and CHRO_RS03370) or (CHRO_RS09250 and CHRO_RS09255 and CHRO_RS09260 and CHRO_RS08105 and CHRO_RS02295).
- 0.5 O2 [cytosol] + 2.5 H+ [cytosol] + Ubiquinol-8 [cytosol] → H2O [cytosol] + 2.5 H+ [extracellular space] + Ubiquinone-8 [cytosol]. cytochrome oxidase bo3 (ubiquinol-8: 2.5 protons), encoded by (CHRO_RS12870 and CHRO_RS12865) or CHRO_RS08555 or CHRO_RS17855.
- H+ [extracellular space] + Palmitate [extracellular space] ⇌ H+ [cytosol] + Palmitate [cytosol]. Hexadecanoate transport via proton symport, encoded by CHRO_RS25060.
- H2O [cytosol] + ATP [cytosol] + ala-L-asp-L [extracellular space] → ADP [cytosol] + Phosphate [cytosol] + H+ [cytosol] + ala-L-asp-L [cytosol]. oligopeptide-transporting ATPase (EC 3.6.3.23, 3.A.1.5.-), encoded by (CHRO_RS16515 and CHRO_RS08645) or (CHRO_RS16420 and CHRO_RS03370) or (CHRO_RS09250 and CHRO_RS09255 and CHRO_RS09260 and CHRO_RS08105 and CHRO_RS02295).
- H2O [cytosol] + ATP [cytosol] + Gly-Phe [extracellular space] → ADP [cytosol] + Phosphate [cytosol] + H+ [cytosol] + Gly-Phe [cytosol]. Gly-Phe ABC transporters (EC 3.A.1.5.-), encoded by (CHRO_RS16515 and CHRO_RS08645) or (CHRO_RS16420 and CHRO_RS03370) or (CHRO_RS09250 and CHRO_RS09255 and CHRO_RS09260 and CHRO_RS08105 and CHRO_RS02295).
- H2O [cytosol] + ATP [cytosol] + Gly-Cys [extracellular space] → ADP [cytosol] + Phosphate [cytosol] + H+ [cytosol] + Gly-Cys [cytosol]. Gly-Cys ABC transporters (EC 3.A.1.5.-), encoded by (CHRO_RS16515 and CHRO_RS08645) or (CHRO_RS16420 and CHRO_RS03370) or (CHRO_RS09250 and CHRO_RS09255 and CHRO_RS09260 and CHRO_RS08105 and CHRO_RS02295).
- H+ [extracellular space] + XAN [extracellular space] ⇌ H+ [cytosol] + XAN [cytosol]. Xanthine ion-coupled transport (EC 2.A.40.-.-), encoded by CHRO_RS04620.
- H2O [cytosol] + ATP [cytosol] + Gly-Gln [extracellular space] → ADP [cytosol] + Phosphate [cytosol] + H+ [cytosol] + Gly-Gln [cytosol]. oligopeptide-transporting ATPase (EC 3.6.3.23, 3.A.1.5.-), encoded by (CHRO_RS16515 and CHRO_RS08645) or (CHRO_RS16420 and CHRO_RS03370) or (CHRO_RS09250 and CHRO_RS09255 and CHRO_RS09260 and CHRO_RS08105 and CHRO_RS02295).
- H2O [cytosol] + ATP [cytosol] + 2 Citrate [extracellular space] + fe3 [extracellular space] → ADP [cytosol] + Phosphate [cytosol] + H+ [cytosol] + 2 Citrate [cytosol] + fe3 [cytosol]. iron (III) dicitrate transport via ABC system, encoded by CHRO_RS18010 and CHRO_RS12615 and CHRO_RS17775.
- H+ [extracellular space] + Cytosine [extracellular space] ⇌ H+ [cytosol] + Cytosine [cytosol]. cytosine transport in via proton symport, encoded by CHRO_RS22905.
- Glycine [extracellular space] + Na+ [extracellular space] ⇌ Glycine [cytosol] + Na+ [cytosol]. glycine reversible transport via sodium symport, encoded by CHRO_RS04100.
- H2O [cytosol] + ATP [cytosol] + Thyminose [extracellular space] → ADP [cytosol] + Phosphate [cytosol] + H+ [cytosol] + Thyminose [cytosol]. monosaccharide-transporting ATPase (EC 3.6.3.17), encoded by CHRO_RS09130 and CHRO_RS09140 and CHRO_RS23835.
- Arsenate [cytosol] → Arsenate [extracellular space]. Arsenate transporter, encoded by CHRO_RS27595 and CHRO_RS19870.
- Phosphate [cytosol] + H+ [cytosol] → Phosphate [extracellular space] + H+ [extracellular space]. Inorganic phosphate transporter (EC 2.A.20.-.-), encoded by CHRO_RS09020.
- Zn2+ [cytosol] + H+ [extracellular space] + K+ [extracellular space] ⇌ Zn2+ [extracellular space] + H+ [cytosol] + K+ [cytosol]. ZN2t4, encoded by CHRO_RS28080 and CHRO_RS28130 and CHRO_RS09350.
- H2O [cytosol] + ATP [cytosol] + Gly-Tyr [extracellular space] → ADP [cytosol] + Phosphate [cytosol] + H+ [cytosol] + Gly-Tyr [cytosol]. Gly-Try ABC transporters (EC 3.A.1.5.-), encoded by (CHRO_RS16515 and CHRO_RS08645) or (CHRO_RS16420 and CHRO_RS03370) or (CHRO_RS09250 and CHRO_RS09255 and CHRO_RS09260 and CHRO_RS08105 and CHRO_RS02295).
- H+ [cytosol] + Na+ [extracellular space] ⇌ H+ [extracellular space] + Na+ [cytosol]. Proton sodium antiport, encoded by CHRO_RS23675 or (CHRO_RS07880 and CHRO_RS08610 and CHRO_RS03825 and CHRO_RS20965 and CHRO_RS03220 and CHRO_RS13420 and CHRO_RS19430) or (CHRO_RS07880 and CHRO_RS08610 and CHRO_RS03825 and CHRO_RS03220 and CHRO_RS20965 and CHRO_RS13420 and CHRO_RS19430).
- H+ [extracellular space] + Myristic acid [extracellular space] ⇌ H+ [cytosol] + Myristic acid [cytosol]. Tetradecanoate transport via proton symport, encoded by CHRO_RS25060.
- Co2+ [cytosol] ⇌ Co2+ [extracellular space]. cobalt transport in/out via permease (no H+), encoded by CHRO_RS02640.
- Cl- [cytosol] ⇌ Cl- [extracellular space]. chlorideion transport out via diffusion, encoded by CHRO_RS24430 and CHRO_RS14100.
- H2O [cytosol] + ATP [cytosol] + Ala-Leu [extracellular space] → ADP [cytosol] + Phosphate [cytosol] + H+ [cytosol] + Ala-Leu [cytosol]. oligopeptide-transporting ATPase (EC 3.6.3.23, 3.A.1.5.-), encoded by (CHRO_RS16515 and CHRO_RS08645) or (CHRO_RS16420 and CHRO_RS03370) or (CHRO_RS09250 and CHRO_RS09255 and CHRO_RS09260 and CHRO_RS08105 and CHRO_RS02295).
- H+ [extracellular space] + K+ [extracellular space] + Cd2+ [cytosol] ⇌ H+ [cytosol] + K+ [cytosol] + Cd2+ [extracellular space]. cadminum transport out via antiport, encoded by CHRO_RS28080 and CHRO_RS28130 and CHRO_RS09350.
- H2O [cytosol] + ATP [cytosol] + gly-asp-L [extracellular space] → ADP [cytosol] + Phosphate [cytosol] + H+ [cytosol] + gly-asp-L [cytosol]. oligopeptide-transporting ATPase (EC 3.6.3.23), encoded by (CHRO_RS16515 and CHRO_RS08645) or (CHRO_RS16420 and CHRO_RS03370) or (CHRO_RS09250 and CHRO_RS09255 and CHRO_RS09260 and CHRO_RS08105 and CHRO_RS02295).
- H2O [cytosol] + ATP [cytosol] + Fe(III)dicitrate [extracellular space] → ADP [cytosol] + Phosphate [cytosol] + H+ [cytosol] + Fe(III)dicitrate [cytosol]. Fe(III)dicitrate-ABC transport (EC 3.6.3.34, 7.2.2.r), encoded by CHRO_RS18010 and CHRO_RS12615 and CHRO_RS17775.
- H+ [extracellular space] + Nitrate [extracellular space] ⇌ H+ [cytosol] + Nitrate [cytosol]. nitrate transport in via proton symport, encoded by CHRO_RS20010 and CHRO_RS17520.
- H+ [extracellular space] + HYXN [extracellular space] ⇌ H+ [cytosol] + HYXN [cytosol]. Hypoxanthine ion-coupled transport, encoded by CHRO_RS24475.
- H2O [cytosol] + ATP [cytosol] + gly-pro-L [extracellular space] → ADP [cytosol] + Phosphate [cytosol] + H+ [cytosol] + gly-pro-L [cytosol]. Dipeptide transport via ABC system (gly-pro-L) (EC 3.A.1.5.-), encoded by (CHRO_RS16515 and CHRO_RS08645) or (CHRO_RS16420 and CHRO_RS03370) or (CHRO_RS09250 and CHRO_RS09255 and CHRO_RS09260 and CHRO_RS08105 and CHRO_RS02295).
- Sulfate [extracellular space] + H+ [extracellular space] ⇌ Sulfate [cytosol] + H+ [cytosol]. sulfate transport in via proton symport (EC 2.A.53.-.-), encoded by CHRO_RS04495 and CHRO_RS14390.
- 0.5 O2 [cytosol] + 6 H+ [cytosol] + 2 Cytochrome c2+ [cytosol] ⇌ H2O [cytosol] + 4 H+ [extracellular space] + 2 Cytochrome c3+ [cytosol]. cytochrome-c oxidase (H+/e- = 2) (EC 1.9.3.1), encoded by CHRO_RS04120 and CHRO_RS04115 and CHRO_RS19780 and CHRO_RS04125 and CHRO_RS19775 and CHRO_RS19785.
- H2O [cytosol] + ATP [cytosol] + D-Ribose [cytosol] → ADP [cytosol] + Phosphate [cytosol] + H+ [cytosol] + D-Ribose [extracellular space]. D-ribose transport out via ABC system (EC 3.A.1.2.-), encoded by CHRO_RS09130 and CHRO_RS09140 and CHRO_RS23835.
- H2O [cytosol] + ATP [cytosol] + Gly-Leu [extracellular space] → ADP [cytosol] + Phosphate [cytosol] + H+ [cytosol] + Gly-Leu [cytosol]. Gly-Leu ABC transporters (EC 3.A.1.5.-), encoded by (CHRO_RS16515 and CHRO_RS08645) or (CHRO_RS16420 and CHRO_RS03370) or (CHRO_RS09250 and CHRO_RS09255 and CHRO_RS09260 and CHRO_RS08105 and CHRO_RS02295).
- H2O [cytosol] + ATP [cytosol] + BIOT [extracellular space] → ADP [cytosol] + Phosphate [cytosol] + H+ [cytosol] + BIOT [cytosol]. Biotin ABC transporter, encoded by CHRO_RS00650.
- H2O [cytosol] + ATP [cytosol] + Mn2+ [extracellular space] → ADP [cytosol] + Phosphate [cytosol] + Mn2+ [cytosol] + H+ [cytosol]. ABC-type manganese permease complex (EC 3.6.3.35, 3.A.1.15.-, 7.2.2.c), encoded by CHRO_RS22975 and CHRO_RS06505 and CHRO_RS06500.
- O2 [extracellular space] ⇌ O2 [cytosol]. O2 transport via diffusion, no gene assigned.
- H2O [cytosol] + ATP [cytosol] + gly-glu-L [extracellular space] → ADP [cytosol] + Phosphate [cytosol] + H+ [cytosol] + gly-glu-L [cytosol]. Dipeptide transport via ABC system (gly-glu), encoded by (CHRO_RS16515 and CHRO_RS08645) or (CHRO_RS16420 and CHRO_RS03370) or (CHRO_RS09250 and CHRO_RS09255 and CHRO_RS09260 and CHRO_RS08105 and CHRO_RS02295).
- H2O [cytosol] + ATP [cytosol] + Ala-Gln [extracellular space] → ADP [cytosol] + Phosphate [cytosol] + H+ [cytosol] + Ala-Gln [cytosol]. oligopeptide-transporting ATPase (EC 3.6.3.23, 3.A.1.5.-), encoded by (CHRO_RS16515 and CHRO_RS08645) or (CHRO_RS16420 and CHRO_RS03370) or (CHRO_RS09250 and CHRO_RS09255 and CHRO_RS09260 and CHRO_RS08105 and CHRO_RS02295).
- H2O [cytosol] + ATP [cytosol] + met-L-ala-L [extracellular space] → ADP [cytosol] + Phosphate [cytosol] + H+ [cytosol] + met-L-ala-L [cytosol]. Dipeptide transport via ABC system (met-ala) (EC 3.A.1.5.-), encoded by (CHRO_RS16515 and CHRO_RS08645) or (CHRO_RS16420 and CHRO_RS03370) or (CHRO_RS09250 and CHRO_RS09255 and CHRO_RS09260 and CHRO_RS08105 and CHRO_RS02295).
- H2O [cytosol] + ATP [cytosol] + gly-asn-L [extracellular space] → ADP [cytosol] + Phosphate [cytosol] + H+ [cytosol] + gly-asn-L [cytosol]. Dipeptide transport via ABC system (gly-asn) (EC 3.A.1.5.-), encoded by (CHRO_RS16515 and CHRO_RS08645) or (CHRO_RS16420 and CHRO_RS03370) or (CHRO_RS09250 and CHRO_RS09255 and CHRO_RS09260 and CHRO_RS08105 and CHRO_RS02295).
- H+ [extracellular space] + ocdca [extracellular space] ⇌ H+ [cytosol] + ocdca [cytosol]. Octadecanoate transport via proton symport, encoded by CHRO_RS25060.
- H2O [cytosol] + ATP [cytosol] + Ala-His [extracellular space] → ADP [cytosol] + Phosphate [cytosol] + H+ [cytosol] + Ala-His [cytosol]. oligopeptide-transporting ATPase (EC 3.6.3.23, 3.A.1.5.-), encoded by (CHRO_RS16515 and CHRO_RS08645) or (CHRO_RS16420 and CHRO_RS03370) or (CHRO_RS09250 and CHRO_RS09255 and CHRO_RS09260 and CHRO_RS08105 and CHRO_RS02295).
- CO2 [extracellular space] ⇌ CO2 [cytosol]. CO2 transporter via diffusion, no gene assigned.
- 4-Hydroxy-benzylalcohol [cytosol] → 4-Hydroxy-benzylalcohol [extracellular space]. transport of 4-hydroxybenzyl alcohol [extraorganism-cytosol](passive), no gene assigned.
- H2O [cytosol] + ATP [cytosol] + Cu2+ [extracellular space] → ADP [cytosol] + Phosphate [cytosol] + Cu2+ [cytosol] + H+ [cytosol]. Copper transport via ABC system, encoded by CHRO_RS27960 and CHRO_RS18120 and CHRO_RS27755 and CHRO_RS27735 and CHRO_RS27810 and CHRO_RS18050 and CHRO_RS18035 and CHRO_RS05345 and CHRO_RS26245.
- H2O [cytosol] + ATP [cytosol] + Cu2+ [cytosol] → ADP [cytosol] + Phosphate [cytosol] + Cu2+ [extracellular space] + H+ [cytosol]. Copper-transporting ATPase (EC 3.6.3.-, 3.6.3.4, 3.A.3.-.-), encoded by CHRO_RS27960 and CHRO_RS18120 and CHRO_RS27755 and CHRO_RS27735 and CHRO_RS18035 and CHRO_RS27810 and CHRO_RS18050 and CHRO_RS05345 and CHRO_RS26245.
- H2O [cytosol] + ATP [cytosol] + Mg [extracellular space] → ADP [cytosol] + Phosphate [cytosol] + H+ [cytosol] + Mg [cytosol]. Mg2+-importing ATPase (EC 3.6.3.2, 7.2.2.m), no gene assigned.
- Mg [cytosol] ⇌ Mg [extracellular space]. magnesium transport in/out via permease (no H+) (EC 1.A.35.-.-), encoded by CHRO_RS02640.

Genes: CHRO_RS27960, CHRO_RS18120, CHRO_RS27755, CHRO_RS27735, CHRO_RS27810, CHRO_RS18050, CHRO_RS18035, CHRO_RS05345, CHRO_RS26245, CHRO_RS16515, CHRO_RS08645, CHRO_RS16420, CHRO_RS03370, CHRO_RS09250, CHRO_RS09255, CHRO_RS09260, CHRO_RS08105, CHRO_RS02295, CHRO_RS09020, CHRO_RS27020, CHRO_RS27015, CHRO_RS12870, CHRO_RS12865, CHRO_RS08555, CHRO_RS17855, CHRO_RS25060, CHRO_RS04620, CHRO_RS18010, CHRO_RS12615, CHRO_RS17775, CHRO_RS22905, CHRO_RS04100, CHRO_RS09130, CHRO_RS09140, CHRO_RS23835, CHRO_RS27595, CHRO_RS19870, CHRO_RS28080, CHRO_RS28130, CHRO_RS09350, CHRO_RS23675, CHRO_RS07880, CHRO_RS08610, CHRO_RS03825, CHRO_RS20965, CHRO_RS03220, CHRO_RS13420, CHRO_RS19430, CHRO_RS02640, CHRO_RS24430, CHRO_RS14100, CHRO_RS20010, CHRO_RS17520, CHRO_RS24475, CHRO_RS04495, CHRO_RS14390, CHRO_RS04120, CHRO_RS04115, CHRO_RS19780, CHRO_RS04125, CHRO_RS19775, CHRO_RS19785, CHRO_RS00650, CHRO_RS22975, CHRO_RS06505, CHRO_RS06500